Taurine and hypotaurine metabolism in an organism or community that the file does not name
Subsystem of 0349f526-7816-4a7d-9967-1f75dd9ff00a (blhansen/GEM_method_review), a genome-scale metabolic model of an organism or community that the file does not name. It holds 3 reactions and 2 genes.
The model file names no subsystems; reactions are grouped by the subsystem or pathway that their identifiers have in BiGG, VMH, KEGG or MetaCyc, so a group may be only a fragment of its pathway.

1. cysteine oxidase (CYSO), EC 1.13.11.20
   L-cysteine + dioxygen -> 3-sulfino-L-alanine(1-) + 2 H+  (cytoplasm)
   Genes: HGNC:1795

2. cysteinesulfinic acid oxidase (3SALAOX)
   2 3-sulfino-L-alanine(1-) + 2 H+ + dioxygen -> 2 L-cysteate(1-)  (cytoplasm)

3. taurine transport (sodium symport) (cytosol to peroxisome) (TAURtcx)
   sodium(1+) [cytoplasm] + taurine [cytoplasm] <-> sodium(1+) [peroxisome] + taurine [peroxisome]
   Genes: HGNC:11052